One subsystem of NT5037 (franciscozorrilla/melanie_screen_GEMs), a genome-scale metabolic model of an organism or community that the file does not name: 4 reactions and 8 genes.
The model file names no subsystems; reactions are grouped by the subsystem or pathway that their identifiers have in BiGG, VMH, KEGG or MetaCyc, so a group may be only a fragment of its pathway.

1. Glutamine synthetase, EC 6.3.1.2
   ATP + L-Glutamate + Ammonium => ADP + L-Glutamine + H+ + Phosphate  (cytosol)
   Genes: NC_014376_1_1264 or NC_014376_1_466

2. Glutamate synthase  NADH2, EC 1.4.1.14
   2-Oxoglutarate + L-Glutamine + H+ + NADH => 2 L-Glutamate + NAD+  (cytosol)
   Genes: NC_014376_1_1692 or NC_014376_1_2464

3. Glutamate dehydrogenase (NADP), EC 1.4.1.4
   L-Glutamate + H2O + NADP+ <=> 2-Oxoglutarate + H+ + NADPH + Ammonium  (cytosol)
   Genes: NC_014376_1_4224

4. Glutamate synthase (NADPH), EC 1.4.1.13
   2-Oxoglutarate + L-Glutamine + H+ + NADPH => 2 L-Glutamate + NADP+  (cytosol)
   Genes: NC_014376_1_1035 or NC_014376_1_1435 or (NC_014376_1_2464 and NC_014376_1_2465)

Genes: NC_014376_1_1264, NC_014376_1_466, NC_014376_1_4224, NC_014376_1_1692, NC_014376_1_2464, NC_014376_1_1035, NC_014376_1_1435, NC_014376_1_2465

Subsystem: Glutamate metabolism